Path2Models BMID000000141049: Lysine degradation
Organism: Shewanella pealeana (strain ATCC 700345 / ANG-SQ1)
7 reactions and 20 genes.
The model assigns no subsystems; reactions are grouped by the KEGG pathway of their KEGG reaction, so a group may be only a fragment of its pathway. Arrows are two-way because the pipeline did not curate directions.

1. (S)-3-Hydroxybutanoyl-CoA hydro-lyase, EC 4.2.1.-, 4.2.1.116, 4.2.1.17, 4.2.1.55
   H2O + crotonoyl-CoA(4-) ⇌ (S)-3-hydroxybutanoyl-CoA(4-)  (intracellular)
   Genes: Spea_0018 or Spea_2156 or Spea_2158 or Spea_2598 or MetaCyc_GHG5_2240_MONOMER or MetaCyc_GHG5_2260_MONOMER or MetaCyc_GHG5_2262_MONOMER or MetaCyc_GHG5_2275_MONOMER or MetaCyc_GHG5_2922_MONOMER or MetaCyc_GHG5_2923_MONOMER or MetaCyc_GHG5_2942_MONOMER or MetaCyc_GHG5_3737_MONOMER or MetaCyc_GHG5_3878_MONOMER

2. (S)-3-Hydroxybutanoyl-CoA:NAD+ oxidoreductase, EC 1.1.1.157, 1.1.1.211, 1.1.1.35
   H(+) + NADH(2-) + acetoacetyl-CoA(4-) ⇌ (S)-3-hydroxybutanoyl-CoA(4-) + NAD(+)  (intracellular)
   Genes: Spea_0018 or Spea_2598

3. 4-Trimethylammoniobutanal:NAD+ 1-oxidoreductase, EC 1.2.1.3, 1.2.1.47
   H2O + NAD(+) + 4-trimethylammoniobutanal ⇌ 2 H(+) + NADH(2-) + 4-(trimethylammonio)butanoate  (intracellular)
   Genes: Spea_3942

4. Butanoyl-CoA:(acceptor) 2,3-oxidoreductase, EC 1.3.1.44, 1.3.8.1, 1.3.99.2
   H(+) + NADH(2-) + crotonoyl-CoA(4-) ⇌ butanoyl-CoA + NAD(+)  (intracellular)
   Genes: Spea_2393

5. Acetyl-CoA:acetyl-CoA C-acetyltransferase, EC 2.3.1.16, 2.3.1.9
   CoA + acetoacetyl-CoA(4-) ⇌ 2 acetyl-CoA(4-)  (intracellular)
   Genes: Spea_2161 or Spea_2170 or Spea_2783

6. 2-Oxoadipate:lipoamde 2-oxidoreductase(decarboxylating and acceptor-succinylating), EC 1.2.4.2
   2 H(+) + 2-oxoadipate(2-) + Enzyme N6-(lipoyl)lysine ⇌ CO(2) + [Dihydrolipoyllysine-residue succinyltransferase] S-glutaryldihydrolipoyllysine  (intracellular)
   Genes: Spea_1788

7. Glutaryl-CoA:dihydrolipoamide S-succinyltransferase, EC 2.3.1.61
   dihydrolipoylprotein + glutaryl-CoA(5-) ⇌ CoA + [Dihydrolipoyllysine-residue succinyltransferase] S-glutaryldihydrolipoyllysine  (intracellular)
   Genes: Spea_1789

Genes: Spea_0018, Spea_2598, Spea_2156, Spea_2158, MetaCyc_GHG5_2240_MONOMER, MetaCyc_GHG5_2260_MONOMER, MetaCyc_GHG5_2262_MONOMER, MetaCyc_GHG5_2275_MONOMER, MetaCyc_GHG5_2922_MONOMER, MetaCyc_GHG5_2923_MONOMER, MetaCyc_GHG5_2942_MONOMER, MetaCyc_GHG5_3737_MONOMER, MetaCyc_GHG5_3878_MONOMER, Spea_2161, Spea_2170, Spea_2783, Spea_1788, Spea_3942, Spea_1789, Spea_2393